# Degradation of aromatic compounds - Lacinutrix sp. 5H-3-7-4
KEGG pathway lan01220
Organism: Lacinutrix sp. 5H-3-7-4 (Prokaryotes > Bacteria > Bacteroidota > Lacinutrix)
Projected from a reference pathway through KEGG orthologs, so not all of it need apply to this organism.
Only part of this genome's gene assignments is listed here.
Class: Pathway map

Reactions:
* 2-Hydroxymuconate semialdehyde => 2-Hydroxymuconate. 2-Hydroxymuconate semialdehyde + NAD+ + H2O <=> 2-Hydroxymuconate + NADH + H+ (R02762, EC 1.2.1.85). Catalysed by aminomuconate-semialdehyde/2-hydroxymuconate-6-semialdehyde dehydrogenase: Lacal_1456.
* 2-Hydroxy-5-methyl-cis,cis-muconic semialdehyde => 2-Hydroxy-5-methyl-cis,cis-muconate. 2-Hydroxy-5-methyl-cis,cis-muconic semialdehyde + NAD+ + H2O <=> 2-Hydroxy-5-methyl-cis,cis-muconate + NADH + H+ (R05353, EC 1.2.1.85). Catalysed by aminomuconate-semialdehyde/2-hydroxymuconate-6-semialdehyde dehydrogenase: Lacal_1456.
* 2-Hydroxy-6-ketononatrienedioate => 2-Hydroxy-2,4-pentadienoate. 2-Hydroxy-6-ketononatrienedioate + H2O <=> 2-Hydroxy-2,4-pentadienoate + Fumarate (R06789, EC 3.7.1.14). Catalysed by 2-hydroxy-6-oxonona-2,4-dienedioate hydrolase: Lacal_0558.
* 5-Carboxymethyl-2-hydroxymuconate <=> 5-Carboxy-2-oxohept-3-enedioate (R04379, EC 5.3.3.10). Catalysed by 5-carboxymethyl-2-hydroxymuconate isomerase: Lacal_1112.
* Succinate + 2-Hydroxy-2,4-pentadienoate => 2-Hydroxy-6-oxonona-2,4-diene-1,9-dioate. 2-Hydroxy-2,4-pentadienoate + Succinate <=> 2-Hydroxy-6-oxonona-2,4-diene-1,9-dioate + H2O (R02603, EC 3.7.1.14). Catalysed by 2-hydroxy-6-oxonona-2,4-dienedioate hydrolase: Lacal_0558.
